output_orthofinder_from_IAI1 (PaulineGHG/aucomana): reductive TCA cycle I
Organism: an organism or community that the file does not name
9 reactions and 16 genes.

- citrate <=> cis-aconitate + H2O in the cytosol. aconitate hydratase 1, encoded by (LF82_0018) or (LF82_0019).
- cis-aconitate + H2O <=> D-threo-isocitrate in the cytosol. cis-aconitate hydratase, encoded by (LF82_0018) or (LF82_0019).
- D-threo-isocitrate + NADP+ <=> 2-oxoglutarate + CO2 + NADPH in the cytosol. isocitrate dehydrogenase, specific for NADP+; e14 prophage, encoded by LF82_1086.
- (S)-malate <=> H2O + fumarate in the cytosol. fumarate hydratase (fumarase C),aerobic Class II, encoded by (LF82_0776) or (LF82_0777) or (LF82_0778).
- a menaquinol + fumarate <=> a menaquinone + succinate in the cytosol. fumarate reductase (anaerobic), encoded by (LF82_0733) or (LF82_0732) or (LF82_0734) or (LF82_0735).
- succinate + CoA + ATP <=> succinyl-CoA + ADP + phosphate in the cytosol. succinyl-CoA synthetase, encoded by (LF82_2198) or (LF82_2197).
- (S)-malate + NAD+ <=> oxaloacetate + NADH + H+ in the cytosol. malate dehydrogenase, NAD(P)-binding, encoded by (LF82_1284) or (LF82_1254).
- H2O + ATP + pyruvate <=> 2 H+ + phosphate + phosphoenolpyruvate + AMP in the cytosol. phosphoenolpyruvate synthase, encoded by LF82_1709.
- phosphoenolpyruvate + hydrogencarbonate => phosphate + oxaloacetate in the cytosol. phosphoenolpyruvate carboxylase, encoded by LF82_1696.

Genes: LF82_0018, LF82_0019, LF82_0776, LF82_0777, LF82_0778, LF82_1086, LF82_1284, LF82_1254, LF82_1696, LF82_1709, LF82_0733, LF82_0732, LF82_0734, LF82_0735, LF82_2198, LF82_2197